Lactobacillus uvarum DSM 19971 (Tjmoutinho/Lactobacillus): Terpenoid backbone biosynthesis
Organism: Liquorilactobacillus uvarum DSM 19971
10 reactions and 9 genes.
The model file names no subsystems; reactions are grouped by the subsystem or pathway that their identifiers have in BiGG, VMH, KEGG or MetaCyc, so a group may be only a fragment of its pathway.

1. ATP:4-(Cytidine 5'-diphospho)-2-C-methyl-D-erythritol 2-phosphotransferase (rxn03908_c), EC 2.7.1.148
   ATP + 4--cytidine5-diphospho-2-C-methyl-D-erythritol ⇌ ADP + H+ + 2-phospho-4--cytidine5-diphospho-2-C-methyl-D-erythritol  (cytosol)
   Genes: 1423812_._3_._peg_._2683

2. ATP:(R)-mevalonate 5-phosphotransferase (rxn01607_c), EC 2.7.1.36
   ATP + Mevalonic acid ⇌ ADP + H+ + 5-phosphomevalonate  (cytosol)
   Genes: 1423812_._3_._peg_._108 or 1423812_._3_._peg_._2271

3. ATP:(R)-5-phosphomevalonate phosphotransferase (rxn02322_c), EC 2.7.4.2
   ATP + H+ + 5-phosphomevalonate ⇌ ADP + 5-diphosphomevalonate  (cytosol)
   Genes: 1423812_._3_._peg_._110

4. ATP:(R)-5-diphosphomevalonate carboxy-lyase (adding ATP; isopentenyl-diphosphate-forming) (rxn00829_c), EC 4.1.1.33
   ATP + 5-diphosphomevalonate → ADP + Phosphate + CO2 + Isopentenyldiphosphate  (cytosol)
   Genes: 1423812_._3_._peg_._109

5. Isopentenyl-diphosphate delta3-delta2-isomerase (rxn00830_c), EC 5.3.3.2
   Isopentenyldiphosphate ⇌ DMAPP  (cytosol)
   Genes: 1423812_._3_._peg_._111

6. Dimethylallyl-diphosphate:isopentenyl-diphosphate (rxn01213_c), EC 2.5.1.1
   Isopentenyldiphosphate + DMAPP → PPi + H+ + Geranyldiphosphate  (cytosol)
   Genes: 1423812_._3_._peg_._1821

7. Geranyl-diphosphate:isopentenyl-diphosphate geranyltrans-transferase (rxn01466_c), EC 2.5.1.10
   Isopentenyldiphosphate + Geranyldiphosphate → PPi + H+ + Farnesyldiphosphate  (cytosol)
   Genes: 1423812_._3_._peg_._1821 or 1423812_._3_._peg_._1821

8. Undecaprenyl diphosphate synthase (rxn09345_c), EC 2.5.1.31
   8 Isopentenyldiphosphate + Farnesyldiphosphate ⇌ 8 PPi + 8 H+ + Bactoprenyl diphosphate  (cytosol)
   Genes: 1423812_._3_._peg_._1806

9. (2E,6E)-farnesyl-diphosphate:isopentenyl-diphosphate farnesyltranstransferase (adding 3 isopentenyl units) (rxn13477_c), EC 2.5.1.83
   3 Isopentenyldiphosphate + Farnesyldiphosphate → 3 PPi + 3 H+ + all-trans-Hexaprenyl diphosphate  (cytosol)

10. (R)-Mevalonate:NAD+ oxidoreductase (CoA-acetylating) (rxn01500_c), EC 1.1.1.88
   2 NAD + CoA + Mevalonic acid ⇌ 2 NADH + 2 H+ + HMG-CoA  (cytosol)
   Genes: 1423812_._3_._peg_._2675